Clostridium_butyricum_strain_KNU-L09_SEED_model (Waschina/gapseqEval): Benzoate degradation
Organism: Clostridium butyricum
4 reactions and 2 genes.
The model file names no subsystems; reactions are grouped by the subsystem or pathway that their identifiers have in BiGG, VMH, KEGG or MetaCyc, so a group may be only a fragment of its pathway.

1. (S)-3-Hydroxybutanoyl-CoA:NADP+ oxidoreductase, EC 1.1.1.157
   NADP + (S)-3-Hydroxybutyryl-CoA <-> NADPH + H+ + Acetoacetyl-CoA  (cytosol_0)
   Genes: fig|1492.48.peg.601 or fig|1492.48.peg.601

2. rxn11610, EC 3.7.1.-
   H2O + 4-Carboxy-2-hydroxymuconate semialdehyde <-> Formate + H+ + 4-Methylene-2-oxoglutarate  (cytosol_0)
   Genes: fig|1492.48.peg.2869

3. rxn03873, EC 3.7.1.-, 3.7.1.21
   2 H2O + 6-Ketoxycyclohex-1-ene-1-carboxyl-CoA <-> H+ + 3-Hydroxypimelyl-CoA  (cytosol_0)
   Genes: fig|1492.48.peg.2869

4. 4 hydroxybenzoate NADPH oxygen oxidoreductase 1 hydroxylating decarboxylating, EC 1.14.13.64
   NADP + CO2 + Quinol + H2O -> 4-Hydroxybenzoate + 2 H+ + NADPH + O2  (cytosol_0)
   Genes: unknown gene

Genes: fig|1492.48.peg.601, fig|1492.48.peg.2869